phosphatidylethanolamine biosynthesis I in an organism or community that the file does not name
Subsystem of ecoli_k12 (kshitijtandon/fisabio-gapseq-workshop), a genome-scale metabolic model of an organism or community that the file does not name. It holds 32 reactions and 2 genes.

1. CDP-diacylglycerol:L-serine 3-phosphatidyltransferase, EC 2.7.8.8
   L-Serine + CDP-diacylglycerol => 2 H+ + CMP + ps_BS  (cytosol)
   Genes: NP_417080.4

2. Phsophatidyl-L-serine carboxy-lyase, EC 4.1.1.65
   H+ + ps_BS => CO2 + Phosphatidylethanolamine  (cytosol)
   Genes: NP_418584.1

3. Phosphatidylserine syntase (n-C12:0), EC 2.7.8.8
   L-Serine + CDP-1,2-didodecanoylglycerol => 2 H+ + CMP + phosphatidylserine didodecanoyl  (cytosol)
   Genes: NP_417080.4

4. Phosphatidylserine decarboxylase (n-C12:0), EC 4.1.1.65
   2 H+ + phosphatidylserine didodecanoyl => CO2 + phosphatidylethanolamine didodecanoyl  (cytosol)
   Genes: NP_418584.1

5. Phosphatidylserine syntase (n-C14:0), EC 2.7.8.8
   L-Serine + CDP-1,2-ditetradecanoylglycerol => 2 H+ + CMP + phosphatidylserine ditetradecanoyl  (cytosol)
   Genes: NP_417080.4

6. Phosphatidylserine decarboxylase (n-C14:0), EC 4.1.1.65
   2 H+ + phosphatidylserine ditetradecanoyl => CO2 + phosphatidylethanolamine ditetradecanoyl  (cytosol)
   Genes: NP_418584.1

7. Phosphatidylserine syntase (n-C14:1), EC 2.7.8.8
   L-Serine + CDP-1,2-ditetradec-7-enoylglycerol => 2 H+ + CMP + phosphatidylserine ditetradec-7-enoyl  (cytosol)
   Genes: NP_417080.4

8. Phosphatidylserine decarboxylase (n-C14:1), EC 4.1.1.65
   2 H+ + phosphatidylserine ditetradec-7-enoyl => CO2 + phosphatidylethanolamine ditetradec-7-enoyl  (cytosol)
   Genes: NP_418584.1

9. Phosphatidylserine syntase (n-C16:0), EC 2.7.8.8
   L-Serine + CDP-1,2-dihexadecanoylglycerol => 2 H+ + CMP + phosphatidylserine dihexadecanoyl  (cytosol)
   Genes: NP_417080.4

10. Phosphatidylserine decarboxylase (n-C16:0), EC 4.1.1.65
   2 H+ + phosphatidylserine dihexadecanoyl => CO2 + phosphatidylethanolamine dihexadecanoyl  (cytosol)
   Genes: NP_418584.1

11. Phosphatidylserine syntase (n-C16:1), EC 2.7.8.8
   L-Serine + CDP-1,2-dihexadec-9-enoylglycerol => 2 H+ + CMP + phosphatidylserine dihexadec-9-enoyl  (cytosol)
   Genes: NP_417080.4

12. Phosphatidylserine decarboxylase (n-C16:1), EC 4.1.1.65
   2 H+ + phosphatidylserine dihexadec-9-enoyl => CO2 + phosphatidylethanolamine dihexadec-9enoyl  (cytosol)
   Genes: NP_418584.1

13. Phosphatidylserine syntase (n-C18:0), EC 2.7.8.8
   L-Serine + CDP-1,2-dioctadecanoylglycerol => 2 H+ + CMP + phosphatidylserine dioctadecanoyl  (cytosol)
   Genes: NP_417080.4

14. Phosphatidylserine decarboxylase (n-C18:0), EC 4.1.1.65
   2 H+ + phosphatidylserine dioctadecanoyl => CO2 + phosphatidylethanolamine dioctadecanoyl  (cytosol)
   Genes: NP_418584.1

15. Phosphatidylserine syntase (n-C18:1), EC 2.7.8.8
   L-Serine + CDP-1,2-dioctadec-11-enoylglycerol => 2 H+ + CMP + phosphatidylserine dioctadec-11-enoyl  (cytosol)
   Genes: NP_417080.4

16. Phosphatidylserine decarboxylase (n-C18:1), EC 4.1.1.65
   2 H+ + phosphatidylserine dioctadec-11-enoyl => CO2 + phosphatidylethanolamine dioctadec-11-enoyl  (cytosol)
   Genes: NP_418584.1

17. Phosphatidylserine syntase (Ecoli), EC 2.7.8.8
   L-Serine + CDP-diacylglycerol <=> H+ + CMP + phosphatidylserine (Ecoli)  (cytosol)
   Genes: NP_417080.4

18. Phosphatidylserine decarboxylase (Ecoli), EC 4.1.1.65
   H+ + phosphatidylserine (Ecoli) => CO2 + Phosphatidylethanolamine (Ecoli)  (cytosol)
   Genes: NP_418584.1

19. isoheptadecanoyl-CDPdiacylglycerol-serine O-phosphatidyltransferase, EC 2.7.8.8
   L-Serine + CDP-1,2-diisoheptadecanoylglycerol => 2 H+ + CMP + Diisoheptadecanoylphosphatidylserine  (cytosol)
   Genes: NP_417080.4

20. isoheptadecanoyl-phosphatidylserine decarboxylase, EC 4.1.1.65
   2 H+ + Diisoheptadecanoylphosphatidylserine <=> CO2 + Diisoheptadecanoylphosphatidylethanolamine  (cytosol)
   Genes: NP_418584.1

21. anteisoheptadecanoyl-CDPdiacylglycerol-serine O-phosphatidyltransferase, EC 2.7.8.8
   L-Serine + CDP-1,2-dianteisoheptadecanoylglycerol => 2 H+ + CMP + Dianteisoheptadecanoylphosphatidylserine  (cytosol)
   Genes: NP_417080.4

22. anteisoheptadecanoyl-phosphatidylserine decarboxylase, EC 4.1.1.65
   2 H+ + Dianteisoheptadecanoylphosphatidylserine <=> CO2 + Dianteisoheptadecanoylphosphatidylethanolamine  (cytosol)
   Genes: NP_418584.1

23. isotetradecanoyl-CDPdiacylglycerol-serine O-phosphatidyltransferase, EC 2.7.8.8
   L-Serine + CDP-1,2-diisotetradecanoylglycerol => 2 H+ + CMP + Diisotetradecanoylphosphatidylserine  (cytosol)
   Genes: NP_417080.4

24. isotetradecanoyl-phosphatidylserine decarboxylase, EC 4.1.1.65
   2 H+ + Diisotetradecanoylphosphatidylserine <=> CO2 + Diisotetradecanoylphosphatidylethanolamine  (cytosol)
   Genes: NP_418584.1

25. isopentadecanoyl-CDPdiacylglycerol-serine O-phosphatidyltransferase, EC 2.7.8.8
   L-Serine + CDP-1,2-diisopentadecanoylglycerol => 2 H+ + CMP + Diisopentadecanoylphosphatidylserine  (cytosol)
   Genes: NP_417080.4

26. isopentadecanoyl-phosphatidylserine decarboxylase, EC 4.1.1.65
   2 H+ + Diisopentadecanoylphosphatidylserine <=> CO2 + Diisopentadecanoylphosphatidylethanolamine  (cytosol)
   Genes: NP_418584.1

27. anteisopentadecanoyl-CDPdiacylglycerol-serine O-phosphatidyltransferase, EC 2.7.8.8
   L-Serine + CDP-1,2-dianteisopentadecanoylglycerol => 2 H+ + CMP + Dianteisopentadecanoylphosphatidylserine  (cytosol)
   Genes: NP_417080.4

28. anteisopentadecanoyl-phosphatidylserine decarboxylase, EC 4.1.1.65
   2 H+ + Dianteisopentadecanoylphosphatidylserine <=> CO2 + Dianteisopentadecanoylphosphatidylethanolamine  (cytosol)
   Genes: NP_418584.1

29. isohexadecanoyl-CDPdiacylglycerol-serine O-phosphatidyltransferase, EC 2.7.8.8
   L-Serine + CDP-1,2-diisohexadecanoylglycerol => 2 H+ + CMP + Diisohexadecanoylphosphatidylserine  (cytosol)
   Genes: NP_417080.4

30. isohexadecanoyl-phosphatidylserine decarboxylase, EC 4.1.1.65
   2 H+ + Diisohexadecanoylphosphatidylserine <=> CO2 + Diisohexadecanoylphosphatidylethanolamine  (cytosol)
   Genes: NP_418584.1

31. archaetidylserine decarboxylase, EC 4.1.1.65
   H+ + 2,3-O-phytanyl-sn-glycero-1-phosphoserine => CO2 + 2,3-O-phytanyl-sn-glycero-1-phosphoethanolamine  (cytosol)
   Genes: NP_418584.1

32. hydroxyarchaetidylserine decarboxylase, EC 4.1.1.65
   H+ + 2-O-(3’-hydroxy)phytanyl-3-O-phytanyl-sn-glycero-l-phosphoserine => CO2 + 2-O-(3’-hydroxy)phytanyl-3-O-phytanyl-sn-glycero-l-phosphoethanolamine  (cytosol)
   Genes: NP_418584.1